One subsystem of KBase model GCF_000987835.1, a genome-scale metabolic model of Sulfurovum lithotrophicum: 7 reactions and 4 genes.
The model file names no subsystems; reactions are grouped by the subsystem or pathway that their identifiers have in BiGG, VMH, KEGG or MetaCyc, so a group may be only a fragment of its pathway.

reaction | equation | compartment | EC | gene rule | PMID
Undecaprenyl-diphosphate phosphohydrolase | H2O + Bactoprenyl diphosphate -> Phosphate + 2 H+ + Undecaprenylphosphate | cytosol | 3.6.1.27 | YH65_RS06500 | -
UDPMurAc(oyl-L-Ala-D-gamma-Glu-L-Lys-D-Ala-D-Ala):undecaprenyl-phosphate phospho-N-acetylmuramoyl-pentapeptide-transferase | Undecaprenylphosphate + UDPMurAc(oyl-L-Ala-D-gamma-Glu-L-Lys-D-Ala-D-Ala) <-> UMP + MurAc(oyl-L-Ala-D-gamma-Glu-L-Lys-D-Ala-D-Ala)-diphospho- undecaprenol | cytosol | 2.7.8.13 | YH65_RS00660 | -
UDP-N-acetylmuramoyl-L-alanyl-gamma-D-glutamyl-meso-2,6-diaminopimeloyl-D-alanyl-D-alanine:undecaprenyl-phosphate phospho-N-acetylmuramoyl-pentapeptide-transferase | Undecaprenylphosphate + UDP-N-acetylmuramoyl-L-alanyl-D-glutamyl-6-carboxy-L-lysyl-D-alanyl- D-alanine <-> UMP + Undecaprenyl-diphospho-N-acetylmuramoyl-L-alanyl-D-glutamyl-meso-2-6-diaminopimeloyl-D-alanyl-D-alanine | cytosol | 2.7.8.13 | YH65_RS00660 | -
UDP-N-acetyl-D-glucosamine:undecaprenyl-diphospho-N-acetylmuramoyl-L-alanyl-gamma-D-glutamyl-meso-2,6-diaminopimeloyl-D-alanyl-D-alanine 4-beta-N-acetylglucosaminlytransferase | UDP-N-acetylglucosamine + Undecaprenyl-diphospho-N-acetylmuramoyl-L-alanyl-D-glutamyl-meso-2-6-diaminopimeloyl-D-alanyl-D-alanine <-> UDP + Undecaprenyl-diphospho-N-acetylmuramoyl--N-acetylglucosamine-L-ala-D-glu-meso-2-6-diaminopimeloyl-D-ala-D-ala | cytosol | 2.4.1.227 | YH65_RS09445 | -
Undecaprenyl-diphospho-N-acetylmuramoyl-(N-acetylglucosamine)- | ATP + NH3 + Undecaprenyl-diphospho-N-acetylmuramoyl--N-acetylglucosamine-L-ala-D-glu-meso-2-6-diaminopimeloyl-D-ala-D-ala -> ADP + Phosphate + H+ + Undecaprenyl-diphospho-N-acetylmuramoyl-(N-acetylglucosamine)-L-alanyl-D-glutaminyl-meso-2,6-diaminopimeloyl-D-alanyl-D-alanine | cytosol | 6.3.1.2 | YH65_RS09400 | -
UDP-N-acetyl-D-glucosamine:N-acetyl-alpha-D-muramyl(oyl-L-Ala-gamma-D-Glu-L-Lys-D-Ala-D-Ala)-diphosphoundecaprenol 4-beta-N-acetylglucosaminlytransferase | UDP-N-acetylglucosamine + MurAc(oyl-L-Ala-D-gamma-Glu-L-Lys-D-Ala-D-Ala)-diphospho- undecaprenol <-> UDP + Undecaprenyl-diphospho-N-acetylmuramoyl-(N-acetylglucosamine)-L-alanyl-gamma-D-glutamyl-L-lysyl-D-alanyl-D-alanine | cytosol | 2.4.1.227 | YH65_RS09445 | -
Undecaprenyl-diphospho-N-acetylmuramoyl-(N-acetylglucosamine)-L-alanyl-gamma-D-glutamyl-L-lysyl-D-alanyl-D-alanine:ammonia ligase (ADP-forming) | ATP + NH3 + Undecaprenyl-diphospho-N-acetylmuramoyl-(N-acetylglucosamine)-L-alanyl-gamma-D-glutamyl-L-lysyl-D-alanyl-D-alanine -> ADP + Phosphate + H+ + Undecaprenyl-diphospho-N-acetylmuramoyl-(N-acetylglucosamine)-L-alanyl-D-isoglutaminyl-L-lysyl-D-alanyl-D-alanine | cytosol | 6.3.5.- | YH65_RS09400 | -

Subsystem: Peptidoglycan biosynthesis